One subsystem of SRR9206149.asm1 (Gibbons-Lab/2021_microbiome_course_data), a genome-scale metabolic model of an organism or community that the file does not name: 8 reactions and 5 genes.
The model file names no subsystems; reactions are grouped by the subsystem or pathway that their identifiers have in BiGG, VMH, KEGG or MetaCyc, so a group may be only a fragment of its pathway.

1. Acetate CoA ligase AMP-forming
   Acetate + ATP → Acetyl adenylate + Diphosphate  (cytosol)
   Genes: k141_48_35

2. Acetyl adenylate CoA ligase AMP-forming
   Acetyl adenylate + CoA ⇌ Acetyl-CoA + AMP  (cytosol)
   Genes: k141_48_35

3. Alpha-D-Glucose 1-epimerase
   D-Glucose ⇌ Beta-D-Glucose  (cytosol)

4. ATP D-glucose 6-phosphotransferase
   ATP + Beta-D-Glucose → ADP + Beta D glucose 6 phosphate + H+  (cytosol)
   Genes: k141_121_57

5. Gluconokinase
   ATP + D-Gluconate → 6-Phospho-D-gluconate + ADP + H+  (cytosol)
   Genes: k141_86_36

6. Aldose 1-epimerase, EC 5.1.3.3
   Alpha D-glucose ⇌ D-Glucose  (cytosol)
   Genes: k141_109_27
   MetaNetX MNXR137960

7. Hexokinase (D-glucose:ATP)
   ATP + D-Glucose → ADP + D-Glucose 6-phosphate + H+  (cytosol)
   Genes: k141_121_57

8. Ribokinase reversible
   ATP + D-Ribose → ADP + Alpha-D-Ribose 5-phosphate + H+  (cytosol)
   Genes: k141_127_44

Genes: k141_48_35, k141_121_57, k141_86_36, k141_109_27, k141_127_44

Subsystem: Carbohydrate Metabolism